Transport, Inner Membrane in an organism or community that the file does not name (part 1 of 2)
Subsystem of SRR9220271.asm1 (Gibbons-Lab/2021_microbiome_course_data), a genome-scale metabolic model of an organism or community that the file does not name. It holds 173 reactions and 122 genes.
The model file names no subsystems; reactions are grouped by the subsystem or pathway that their identifiers have in BiGG, VMH, KEGG or MetaCyc, so a group may be only a fragment of its pathway.

1. 1,2 diacylglycerol transport via flipping (periplasm to cytoplasm, n-C14:0)
   1,2-Diacyl-sn-glycerol (ditetradecanoyl, n-C14:0) [periplasm] -> 1,2-Diacyl-sn-glycerol (ditetradecanoyl, n-C14:0) [cytosol]

2. 1,2 diacylglycerol transport via flipping (periplasm to cytoplasm, n-C14:1)
   1,2-Diacyl-sn-glycerol (ditetradec-7-enoyl, n-C14:1) [periplasm] -> 1,2-Diacyl-sn-glycerol (ditetradec-7-enoyl, n-C14:1) [cytosol]

3. 1,2 diacylglycerol transport via flipping (periplasm to cytoplasm, n-C16:0)
   1,2-Diacyl-sn-glycerol (dihexadecanoyl, n-C16:0) [periplasm] -> 1,2-Diacyl-sn-glycerol (dihexadecanoyl, n-C16:0) [cytosol]

4. 1,2 diacylglycerol transport via flipping (periplasm to cytoplasm, n-C16:1)
   1,2-Diacyl-sn-glycerol (dihexadec-9-enoyl, n-C16:1) [periplasm] -> 1,2-Diacyl-sn-glycerol (dihexadec-9-enoyl, n-C16:1) [cytosol]

5. 1,2 diacylglycerol transport via flipping (periplasm to cytoplasm, n-C18:0)
   1,2-Diacyl-sn-glycerol (dioctadecanoyl, n-C18:0) [periplasm] -> 1,2-Diacyl-sn-glycerol (dioctadecanoyl, n-C18:0) [cytosol]

6. 1,2 diacylglycerol transport via flipping (periplasm to cytoplasm, n-C18:1)
   1,2-Diacyl-sn-glycerol (dioctadec-11-enoyl, n-C18:1) [periplasm] -> 1,2-Diacyl-sn-glycerol (dioctadec-11-enoyl, n-C18:1) [cytosol]

7. 2-Acyl-sn-glycero-3-phosphatidate (n-C12:0) transporter via facilitated diffusion (periplasm)
   2-dodecanoyl-sn-glycerol 3-phosphate [periplasm] -> 2-dodecanoyl-sn-glycerol 3-phosphate [cytosol]

8. 2-Acyl-sn-glycero-3-phosphoethanolamine (n-C12:0) transporter via facilitated diffusion (periplasm)
   2-Acyl-sn-glycero-3-phosphoethanolamine (n-C12:0) [periplasm] -> 2-Acyl-sn-glycero-3-phosphoethanolamine (n-C12:0) [cytosol]

9. 2-Acyl-sn-glycero-3-phosphoethanolamine (n-C14:1) transporter via facilitated diffusion (periplasm)
   2-Acyl-sn-glycero-3-phosphoethanolamine (n-C14:1) [periplasm] -> 2-Acyl-sn-glycero-3-phosphoethanolamine (n-C14:1) [cytosol]

10. N-Acetyl-D-glucosamine transport via PEP:Pyr PTS  (periplasm)
   N-Acetyl-D-glucosamine [periplasm] + Phosphoenolpyruvate [cytosol] -> N-Acetyl-D-glucosamine 6-phosphate [cytosol] + Pyruvate [cytosol]
   Genes: (k141_27_145 and k141_52_86) or (k141_27_145 and k141_27_146 and k141_52_86)

11. N-acetyl-D-mannosamine transport via PTS  (periplasm)
   N-Acetyl-D-mannosamine [periplasm] + Phosphoenolpyruvate [cytosol] -> N-Acetyl-D-mannosamine 6-phosphate [cytosol] + Pyruvate [cytosol]
   Genes: (k141_27_145 and k141_27_29 and k141_27_30 and k141_27_31) or (k141_27_145 and k141_27_146 and k141_27_29 and k141_27_30 and k141_27_31)

12. N-acetylmuramate transport via PEP:Pyr PTS (periplasm)
   N-Acetylmuramate [periplasm] + Phosphoenolpyruvate [cytosol] -> N-acetylmuramate 6-phosphate [cytosol] + Pyruvate [cytosol]
   Genes: (k141_27_145 and k141_27_146) or (k141_27_145 and k141_27_146 and k141_49_15)

13. Adenine transport via proton symport (reversible) (periplasm)
   Adenine [periplasm] + H+ [periplasm] -> Adenine [cytosol] + H+ [cytosol]
   Genes: k141_42_67 or k141_51_27

14. Adenosine transport in via proton symport (periplasm)
   Adenosine [periplasm] + H+ [periplasm] -> Adenosine [cytosol] + H+ [cytosol]
   Genes: k141_14_148

15. D-alanyl-D-alanine (DalaDala) transport via ABC system (periplasm)
   D-Alanyl-D-alanine [periplasm] + ATP [cytosol] + H2O [cytosol] -> ADP [cytosol] + D-Alanyl-D-alanine [cytosol] + H+ [cytosol] + Phosphate [cytosol]
   Genes: k141_27_94 or (k141_52_33 and k141_60_110 and k141_60_111) or (k141_52_33 and k141_52_34 and k141_60_107 and k141_60_110) or (k141_52_33 and k141_60_109 and k141_60_110 and k141_60_111) or (k141_52_34 and k141_60_109 and k141_60_110 and k141_60_112) or (k141_52_33 and k141_52_34 and k141_60_107 and k141_60_109 and k141_60_110) or (k141_52_33 and k141_60_107 and k141_60_109 and k141_60_110 and k141_60_111)

16. D-allose transport via ABC system (periplasm)
   D-Allose [periplasm] + ATP [cytosol] + H2O [cytosol] -> ADP [cytosol] + D-Allose [cytosol] + H+ [cytosol] + Phosphate [cytosol]
   Genes: k141_52_100

17. Arbutin transport via PEP:Pyr PTS (periplasm)
   Arbutin [periplasm] + Phosphoenolpyruvate [cytosol] -> Arbutin 6-phosphate [cytosol] + Pyruvate [cytosol]
   Genes: (k141_24_186 and k141_27_145 and k141_27_146) or (k141_27_145 and k141_27_146 and k141_49_63)

18. L-arginine transport via ABC system (periplasm), EC 3.6.3.21
   L-Arginine [periplasm] + ATP [cytosol] + H2O [cytosol] -> ADP [cytosol] + L-Arginine [cytosol] + H+ [cytosol] + Phosphate [cytosol]
   Genes: k141_2_17 or k141_60_101 or (k141_14_10 and k141_2_17) or (k141_14_8 and k141_2_16) or (k141_20_32 and k141_40_11) or (k141_40_10 and k141_40_11) or (k141_53_43 and k141_60_101)

19. Arginine/ornithine antiporter (periplasm)
   L-Arginine [periplasm] + Ornithine [cytosol] <-> L-Arginine [cytosol] + Ornithine [periplasm]
   Genes: k141_49_12

20. Ornithine transport via ABC system (periplasm), EC 3.6.3.21
   ATP [cytosol] + H2O [cytosol] + Ornithine [periplasm] -> ADP [cytosol] + H+ [cytosol] + Ornithine [cytosol] + Phosphate [cytosol]
   Genes: k141_2_17 or (k141_14_10 and k141_2_17) or (k141_14_8 and k141_2_16) or (k141_20_32 and k141_2_16 and k141_60_100 and k141_60_101)

21. L lysine transport in via proton symport  periplasm
   L-Arginine [periplasm] + H+ [periplasm] -> L-Arginine [cytosol] + H+ [cytosol]
   Genes: k141_60_63

22. L-asparagine reversible transport via proton symport (periplasm)
   L-Asparagine [periplasm] + H+ [periplasm] -> L-Asparagine [cytosol] + H+ [cytosol]
   Genes: k141_42_58

23. L-aspartate transport via ABC system (periplasm), EC 3.6.3.21
   L-Aspartate [periplasm] + ATP [cytosol] + H2O [cytosol] -> ADP [cytosol] + L-Aspartate [cytosol] + H+ [cytosol] + Phosphate [cytosol]
   Genes: (k141_14_7 and k141_14_9) or (k141_20_32 and k141_40_11) or (k141_14_10 and k141_14_7 and k141_14_9)

24. L-aspartate uptake via facillitated diffusion
   L-Aspartate [periplasm] <-> L-Aspartate [cytosol]
   Genes: k141_27_21

25. L-aspartate transport in via proton symport (periplasm)
   L-Aspartate [periplasm] + H+ [periplasm] -> L-Aspartate [cytosol] + H+ [cytosol]
   Genes: k141_42_128

26. Beta-alanine transport in via proton symport (periplasm)
   Beta-Alanine [periplasm] + H+ [periplasm] -> Beta-Alanine [cytosol] + H+ [cytosol]
   Genes: k141_2_18 or k141_60_41

27. Calcium transport via ABC system (periplasm), EC 3.6.3.8
   ATP [cytosol] + Calcium [periplasm] + H2O [cytosol] -> ADP [cytosol] + Calcium [cytosol] + H+ [cytosol] + Phosphate [cytosol]
   Genes: k141_49_35 or k141_51_16 or k141_55_101

28. Cellobiose transport via PEPPyr PTS
   Cellobiose [extracellular space] + Phosphoenolpyruvate [cytosol] -> 6-Phospho-beta-D-glucosyl-(1,4)-D-glucose [cytosol] + Pyruvate [cytosol]
   Genes: (k141_27_145 and k141_27_146) or (k141_27_145 and k141_27_146 and k141_3_67) or (k141_27_145 and k141_27_146 and k141_49_63) or (k141_27_146 and k141_3_27 and k141_42_21) or (k141_27_145 and k141_27_146 and k141_27_69 and k141_3_67) or (k141_27_145 and k141_27_146 and k141_27_69 and k141_36_23 and k141_42_21) or (k141_27_145 and k141_27_146 and k141_27_69 and k141_3_67 and k141_42_41) or (k141_27_145 and k141_27_146 and k141_42_21 and k141_42_40 and k141_42_42)

29. L-Cysteinylglycine (Cys-Gly) transport via ABC system (periplasm)
   ATP [cytosol] + Cys Gly [periplasm] + H2O [cytosol] -> ADP [cytosol] + Cys Gly [cytosol] + H+ [cytosol] + Phosphate [cytosol]
   Genes: (k141_52_33 and k141_60_110 and k141_60_111) or (k141_52_33 and k141_52_34 and k141_60_107 and k141_60_110) or (k141_52_33 and k141_60_109 and k141_60_110 and k141_60_111) or (k141_52_34 and k141_60_109 and k141_60_110 and k141_60_112) or (k141_52_33 and k141_52_34 and k141_60_107 and k141_60_109 and k141_60_110) or (k141_52_33 and k141_60_107 and k141_60_109 and k141_60_110 and k141_60_111)

30. Chitobiose transport via PEP:Pyr PTS (periplasm)
   N,N'-diacetylchitobiose [periplasm] + Phosphoenolpyruvate [cytosol] -> Diacetylchitobiose-6-phosphate [cytosol] + Pyruvate [cytosol]
   Genes: k141_27_146 or (k141_27_145 and k141_27_146 and k141_42_21 and k141_42_40 and k141_42_42)

31. CO2 transporter via diffusion (periplasm)
   CO2 [periplasm] <-> CO2 [cytosol]
   Genes: none (spontaneous)

32. Crotonobetaine transport via ABC system (periplasm)
   ATP [cytosol] + Crotonobetaine [periplasm] + H2O [cytosol] -> ADP [cytosol] + Crotonobetaine [cytosol] + H+ [cytosol] + Phosphate [cytosol]
   Genes: k141_49_187 and k141_49_188

33. Cronobetaine outward transport (H+ antiport)
   Crotonobetaine [periplasm] + H+ [periplasm] <-> Crotonobetaine [cytosol] + H+ [cytosol]
   Genes: k141_49_67

34. Copper transport via ABC system (periplasm), EC 3.6.3.4
   ATP [cytosol] + Copper [periplasm] + H2O [cytosol] -> ADP [cytosol] + Copper [cytosol] + H+ [cytosol] + Phosphate [cytosol]
   Genes: k141_24_137 or (k141_53_94 and k141_53_95)

35. Cytidine transport in via proton symport (periplasm)
   Cytidine [periplasm] + H+ [periplasm] -> Cytidine [cytosol] + H+ [cytosol]
   Genes: k141_14_148

36. Deoxyadenosine transport in via proton symport (periplasm)
   Deoxyadenosine [periplasm] + H+ [periplasm] -> Deoxyadenosine [cytosol] + H+ [cytosol]
   Genes: k141_14_148

37. D-alanine transport in via proton symport (periplasm)
   D-Alanine [periplasm] + H+ [periplasm] -> D-Alanine [cytosol] + H+ [cytosol]
   Genes: k141_2_18 or k141_60_41

38. Deoxycytidine transport in via proton symport (periplasm)
   Deoxycytidine [periplasm] + H+ [periplasm] -> Deoxycytidine [cytosol] + H+ [cytosol]
   Genes: k141_14_148

39. D-serine transport in via proton symport (periplasm)
   H+ [periplasm] + D-Serine [periplasm] -> H+ [cytosol] + D-Serine [cytosol]
   Genes: k141_2_18 or k141_60_41

40. Deoxyuridine transport in via proton symport (periplasm)
   Deoxyuridine [periplasm] + H+ [periplasm] -> Deoxyuridine [cytosol] + H+ [cytosol]
   Genes: k141_14_148

41. Ethanolamine transport in via proton symport
   Ethanolamine [periplasm] + H+ [periplasm] -> Ethanolamine [cytosol] + H+ [cytosol]
   Genes: k141_60_63

42. Iron (III) transport via ABC system (GTP) (periplasm)
   Iron (Fe3+) [periplasm] + GTP [cytosol] + H2O [cytosol] -> Iron (Fe3+) [cytosol] + GDP [cytosol] + H+ [cytosol] + Phosphate [cytosol]
   Genes: k141_49_191

43. Enterochelin transport2 via ABC system periplasm
   ATP [cytosol] + Enterochelin [cytosol] + H2O [cytosol] -> ADP [cytosol] + Enterochelin [periplasm] + H+ [cytosol] + Phosphate [cytosol]
   Genes: k141_24_191 or k141_49_152

44. Fructose transport via PEP:Pyr PTS (f6p generating) (periplasm)
   D-Fructose [periplasm] + Phosphoenolpyruvate [cytosol] -> D-Fructose 6-phosphate [cytosol] + Pyruvate [cytosol]
   Genes: (k141_27_145 and k141_27_29 and k141_27_30 and k141_27_31) or (k141_27_145 and k141_27_146 and k141_27_29 and k141_27_30 and k141_27_31)

45. D-fructose transport via PEP:Pyr PTS (periplasm)
   D-Fructose [periplasm] + Phosphoenolpyruvate [cytosol] -> D-Fructose 1-phosphate [cytosol] + Pyruvate [cytosol]
   Genes: (k141_27_145 and k141_3_154) or (k141_27_146 and k141_3_154) or (k141_27_145 and k141_27_146 and k141_3_154)

46. Fumarate transport via diffusion in (periplasm)
   Fumarate [periplasm] <-> Fumarate [cytosol]
   Genes: k141_27_21

47. Sn-glycerol-3-phosphocholine transport via ABC system (periplasm)
   ATP [cytosol] + Sn-Glycero-3-phosphocholine [periplasm] + H2O [cytosol] -> ADP [cytosol] + Sn-Glycero-3-phosphocholine [cytosol] + H+ [cytosol] + Phosphate [cytosol]
   Genes: (k141_60_130 and k141_60_58) or (k141_37_21 and k141_60_130 and k141_60_58) or (k141_60_130 and k141_60_56 and k141_60_58)

48. Sn-glycerol-3-phosphoethanolamine transport via ABC system (periplasm)
   ATP [cytosol] + Sn-Glycero-3-phosphoethanolamine [periplasm] + H2O [cytosol] -> ADP [cytosol] + Sn-Glycero-3-phosphoethanolamine [cytosol] + H+ [cytosol] + Phosphate [cytosol]
   Genes: (k141_60_130 and k141_60_58) or (k141_37_21 and k141_60_130 and k141_60_58) or (k141_60_130 and k141_60_56 and k141_60_58)

49. Sn-glycerol-3-phosphoglycerol transport via ABC system (periplasm)
   ATP [cytosol] + Glycerophosphoglycerol [periplasm] + H2O [cytosol] -> ADP [cytosol] + Glycerophosphoglycerol [cytosol] + H+ [cytosol] + Phosphate [cytosol]
   Genes: (k141_60_130 and k141_60_58) or (k141_37_21 and k141_60_130 and k141_60_58) or (k141_60_130 and k141_60_56 and k141_60_58)

50. Sn-glycerol-3-phosphoethanolamine transport via ABC system (periplasm)
   ATP [cytosol] + Sn-Glycero-3-phospho-1-inositol [periplasm] + H2O [cytosol] -> ADP [cytosol] + Sn-Glycero-3-phospho-1-inositol [cytosol] + H+ [cytosol] + Phosphate [cytosol]
   Genes: (k141_60_130 and k141_60_58) or (k141_37_21 and k141_60_130 and k141_60_58) or (k141_60_130 and k141_60_56 and k141_60_58)

51. Sn-glycerol-3-phosphoserine transport via ABC system (periplasm)
   ATP [cytosol] + Glycerophosphoserine [periplasm] + H2O [cytosol] -> ADP [cytosol] + Glycerophosphoserine [cytosol] + H+ [cytosol] + Phosphate [cytosol]
   Genes: (k141_60_130 and k141_60_58) or (k141_37_21 and k141_60_130 and k141_60_58) or (k141_60_130 and k141_60_56 and k141_60_58)

52. D-galactose transport via ABC system (periplasm), EC 3.6.3.17
   ATP [cytosol] + D-Galactose [periplasm] + H2O [cytosol] -> ADP [cytosol] + D-Galactose [cytosol] + H+ [cytosol] + Phosphate [cytosol]
   Genes: k141_52_100 or k141_52_99 or (k141_27_94 and k141_52_99) or (k141_49_73 and k141_52_99)

53. D-glucosamine transport via PEP:Pyr PTS (periplasm)
   D-Glucosamine [periplasm] + Phosphoenolpyruvate [cytosol] -> D-Glucosamine 6-phosphate [cytosol] + Pyruvate [cytosol]
   Genes: (k141_27_145 and k141_27_29 and k141_27_30 and k141_27_31) or (k141_27_145 and k141_27_146 and k141_27_29 and k141_27_30 and k141_27_31)

54. D-glucose transport via ABC system (periplasm), EC 3.6.3.17
   ATP [cytosol] + D-Glucose [periplasm] + H2O [cytosol] -> ADP [cytosol] + D-Glucose [cytosol] + H+ [cytosol] + Phosphate [cytosol]
   Genes: k141_52_100 or (k141_37_20 and k141_60_130)

55. D-glucose transport via PEP:Pyr PTS (periplasm)
   D-Glucose [periplasm] + Phosphoenolpyruvate [cytosol] -> D-Glucose 6-phosphate [cytosol] + Pyruvate [cytosol]
   Genes: k141_27_145 or (k141_27_145 and k141_27_146) or (k141_27_145 and k141_52_86) or (k141_27_145 and k141_27_146 and k141_52_86) or (k141_27_145 and k141_27_146 and k141_55_29) or (k141_27_145 and k141_27_29 and k141_27_30 and k141_27_31) or (k141_27_145 and k141_27_146 and k141_27_29 and k141_27_30 and k141_27_31)

56. L-glutamine transport via ABC system (periplasm), EC 3.6.3.21
   ATP [cytosol] + L-Glutamine [periplasm] + H2O [cytosol] -> ADP [cytosol] + L-Glutamine [cytosol] + H+ [cytosol] + Phosphate [cytosol]
   Genes: (k141_40_10 and k141_40_11) or (k141_2_16 and k141_40_10 and k141_40_11)

57. 4-aminobutyrate/glutamate antiport (periplasm)
   4-Aminobutanoate [cytosol] + L-Glutamate [periplasm] <-> 4-Aminobutanoate [periplasm] + L-Glutamate [cytosol]
   Genes: k141_49_23

58. L-glutamate transport via ABC system (periplasm), EC 3.6.3.21
   ATP [cytosol] + L-Glutamate [periplasm] + H2O [cytosol] -> ADP [cytosol] + L-Glutamate [cytosol] + H+ [cytosol] + Phosphate [cytosol]
   Genes: (k141_14_7 and k141_14_9) or (k141_20_32 and k141_40_11) or (k141_14_10 and k141_14_7 and k141_14_9)

59. L-glutamate transport via proton symport, reversible (periplasm)
   L-Glutamate [periplasm] + H+ [periplasm] -> L-Glutamate [cytosol] + H+ [cytosol]
   Genes: k141_14_8 or k141_42_128

60. Na+/glutamate symport (periplasm)
   L-Glutamate [periplasm] + Sodium [periplasm] -> L-Glutamate [cytosol] + Sodium [cytosol]
   Genes: k141_14_8

61. Sn-Glycerol 3-phosphate transport via ABC system (periplasm), EC 3.6.3.20
   ATP [cytosol] + Glycerol 3-phosphate [periplasm] + H2O [cytosol] -> ADP [cytosol] + Glycerol 3-phosphate [cytosol] + H+ [cytosol] + Phosphate [cytosol]
   Genes: (k141_60_130 and k141_60_58) or (k141_37_21 and k141_60_130 and k141_60_58) or (k141_60_130 and k141_60_56 and k141_60_58)

62. Glycerol transport via channel (periplasm)
   Glycerol [cytosol] <-> Glycerol [periplasm]
   Genes: k141_42_84 (can also be spontaneous)

63. Guanine transport in via proton symport (periplasm)
   Guanine [periplasm] + H+ [periplasm] -> Guanine [cytosol] + H+ [cytosol]
   Genes: k141_42_67 or k141_51_27

64. Guanine transport via diffusion (periplasm)
   Guanine [periplasm] <-> Guanine [cytosol]
   Genes: k141_42_67 or k141_51_27

65. H2O transport via diffusion (periplasm)
   H2O [periplasm] <-> H2O [cytosol]
   Genes: none (spontaneous)

66. Mercury  Hg2  transport via diffusion  periplasm to cytoplasm
   Mercury charged 2 [periplasm] -> Mercury charged 2 [cytosol]

67. L-histidine transport via ABC system (periplasm), EC 3.6.3.21
   ATP [cytosol] + H2O [cytosol] + L-Histidine [periplasm] -> ADP [cytosol] + H+ [cytosol] + L-Histidine [cytosol] + Phosphate [cytosol]
   Genes: k141_2_17 or (k141_14_10 and k141_2_17) or (k141_20_32 and k141_40_11) or (k141_3_94 and k141_64_16)

68. L-histidine reversible transport via proton symport (periplasm)
   H+ [periplasm] + L-Histidine [periplasm] -> H+ [cytosol] + L-Histidine [cytosol]
   Genes: k141_2_18 or k141_49_27 or k141_60_41

69. Hypoxanthine transport in via proton symport (periplasm)
   H+ [periplasm] + Hypoxanthine [periplasm] -> H+ [cytosol] + Hypoxanthine [cytosol]
   Genes: k141_42_67

70. Hypoxanthine transport (periplasm)
   Hypoxanthine [periplasm] <-> Hypoxanthine [cytosol]
   Genes: k141_42_67

71. Inosine transport in via proton symport (periplasm)
   H+ [periplasm] + Inosine [periplasm] -> H+ [cytosol] + Inosine [cytosol]
   Genes: k141_14_148

72. Lactose transport via proton aniport (periplasm)
   H+ [periplasm] + Lactose [cytosol] -> H+ [cytosol] + Lactose [periplasm]
   Genes: k141_60_49

73. L-lysine transport via ABC system (periplasm), EC 3.6.3.21
   ATP [cytosol] + H2O [cytosol] + L-Lysine [periplasm] -> ADP [cytosol] + H+ [cytosol] + L-Lysine [cytosol] + Phosphate [cytosol]
   Genes: k141_2_17 or (k141_14_10 and k141_2_17) or (k141_14_8 and k141_2_16) or (k141_2_16 and k141_40_11) or (k141_40_10 and k141_40_11) or (k141_20_32 and k141_2_16 and k141_60_100 and k141_60_101)

74. Maltohexaose transport via ABC system (periplasm)
   ATP [cytosol] + H2O [cytosol] + Maltohexaose [periplasm] -> ADP [cytosol] + H+ [cytosol] + Maltohexaose [cytosol] + Phosphate [cytosol]
   Genes: k141_14_178 and k141_36_144 and k141_60_130

75. Maltose transport via ABC system (periplasm), EC 3.6.3.19
   ATP [cytosol] + H2O [cytosol] + Maltose [periplasm] -> ADP [cytosol] + H+ [cytosol] + Maltose [cytosol] + Phosphate [cytosol]
   Genes: k141_14_178 and k141_36_144 and k141_60_130

76. Maltose transport via PEP:Pyr PTS (periplasm)
   Maltose [periplasm] + Phosphoenolpyruvate [cytosol] -> Maltose 6'-phosphate [cytosol] + Pyruvate [cytosol]
   Genes: k141_27_145 or (k141_27_145 and k141_27_146) or (k141_27_145 and k141_27_146 and k141_55_29)

77. Malate transport via proton symport (2 H) (periplasm)
   2 H+ [periplasm] + L-Malate [periplasm] -> 2 H+ [cytosol] + L-Malate [cytosol]
   Genes: k141_9_29

78. 2-O-alpha-mannosyl-D-glycerate transport via PEP:Pyr PTS (periplasm)
   2(alpha-D-Mannosyl)-D-glycerate [periplasm] + Phosphoenolpyruvate [cytosol] -> 2(alpha-D-Mannosyl-6-phosphate)-D-glycerate [cytosol] + Pyruvate [cytosol]
   Genes: k141_27_145 and k141_27_146 and k141_9_76

79. D-mannose transport via PEP:Pyr PTS (periplasm)
   D-Mannose [periplasm] + Phosphoenolpyruvate [cytosol] -> D-Mannose 6-phosphate [cytosol] + Pyruvate [cytosol]
   Genes: (k141_27_145 and k141_27_29 and k141_27_30 and k141_27_31) or (k141_27_145 and k141_27_146 and k141_27_29 and k141_27_30 and k141_27_31)

80. Manganese (Mn+2) transport in via proton symport (periplasm)
   H+ [periplasm] + Manganese [periplasm] -> H+ [cytosol] + Manganese [cytosol]
   Genes: k141_24_193 or (k141_60_43 and k141_60_44)

81. Phosphatidate transport via ABC system (n-C12:0, periplasm)
   ATP [cytosol] + H2O [cytosol] + 1,2-didodecanoyl-sn-glycerol 3-phosphate [cytosol] -> ADP [cytosol] + H+ [cytosol] + 1,2-didodecanoyl-sn-glycerol 3-phosphate [periplasm] + Phosphate [cytosol]
   Genes: k141_49_152 or k141_60_137

82. Phosphatidate transport via ABC system (n-C14:0, periplasm)
   ATP [cytosol] + H2O [cytosol] + 1,2-ditetradecanoyl-sn-glycerol 3-phosphate [cytosol] -> ADP [cytosol] + H+ [cytosol] + 1,2-ditetradecanoyl-sn-glycerol 3-phosphate [periplasm] + Phosphate [cytosol]
   Genes: k141_49_152

83. Phosphatidate transport via ABC system (n-C14:1, periplasm)
   ATP [cytosol] + H2O [cytosol] + 1,2-ditetradec-7-enoyl-sn-glycerol 3-phosphate [cytosol] -> ADP [cytosol] + H+ [cytosol] + 1,2-ditetradec-7-enoyl-sn-glycerol 3-phosphate [periplasm] + Phosphate [cytosol]
   Genes: k141_49_152

84. Phosphatidate transport via ABC system (n-C16:0, periplasm)
   ATP [cytosol] + H2O [cytosol] + 1,2-dihexadecanoyl-sn-glycerol 3-phosphate [cytosol] -> ADP [cytosol] + H+ [cytosol] + 1,2-dihexadecanoyl-sn-glycerol 3-phosphate [periplasm] + Phosphate [cytosol]
   Genes: k141_49_152 or k141_60_137